bin64.mdl (vicru93/Community-scale-metabolic-modelling-in-AD): Nicotinate and nicotinamide metabolism
Organism: an organism or community that the file does not name
15 reactions and 25 genes.
The model file names no subsystems; reactions are grouped by the subsystem or pathway that their identifiers have in BiGG, VMH, KEGG or MetaCyc, so a group may be only a fragment of its pathway.

reaction | equation | compartment | EC | gene rule | PMID
NAD+ phosphohydrolase | H2O + NAD => AMP + 2 H+ + Nicotinamide ribonucleotide | cytosol | 3.6.1.9, 3.6.1.22 | bin64.fa_assembly.RAST.CDS.1265_mRNA and bin64.fa_assembly.RAST.CDS.1265 | -
Nicotinamide ribonucleotide phosphohydrolase | H2O + Nicotinamide ribonucleotide => Phosphate + N-Ribosylnicotinamide | cytosol | 3.1.3.5 | bin64.fa_assembly.RAST.CDS.1646 or (bin64.fa_assembly.RAST.CDS.453_mRNA and bin64.fa_assembly.RAST.CDS.453) | -
Nicotinamide-D-ribonucleotide amidohydrolase | H2O + Nicotinamide ribonucleotide <=> NH3 + Nicotinate ribonucleotide | cytosol | 3.5.1.42 | bin64.fa_assembly.RAST.CDS.303 and bin64.fa_assembly.RAST.CDS.1758 and bin64.fa_assembly.RAST.CDS.966 | -
Nicotinate D-ribonucleotide phosphohydrolase | H2O + Nicotinate ribonucleotide => Phosphate + Nicotinate D-ribonucleoside | cytosol | 3.1.3.5 | bin64.fa_assembly.RAST.CDS.1646 or (bin64.fa_assembly.RAST.CDS.453_mRNA and bin64.fa_assembly.RAST.CDS.453) or (bin64.fa_assembly.RAST.CDS.1395_mRNA and bin64.fa_assembly.RAST.CDS.1395) | -
ATP:nicotinamide-nucleotide adenylyltransferase | ATP + Nicotinate ribonucleotide <=> PPi + Deamido-NAD | cytosol | 2.7.7.18, 2.7.7.1 | bin64.fa_assembly.RAST.CDS.750_mRNA and bin64.fa_assembly.RAST.CDS.750 | -
Deamido-NAD+:L-glutamine amido-ligase (AMP-forming) | H2O + ATP + L-Glutamine + Deamido-NAD => NAD + PPi + AMP + L-Glutamate + 2 H+ | cytosol | 6.3.5.1 | bin64.fa_assembly.RAST.CDS.2302 | -
deamido-NAD+:ammonia ligase (AMP-forming) | ATP + NH3 + Deamido-NAD => NAD + PPi + AMP + 2 H+ | cytosol | 6.3.1.5, 6.3.5.1 | bin64.fa_assembly.RAST.CDS.2302 | -
Nicotinate D-ribonucleotide:diphosphate phosphoribosyltransferase | PPi + Nicotinate ribonucleotide <=> PRPP + Niacin | cytosol | 2.4.2.11 | bin64.fa_assembly.RAST.CDS.823_mRNA and bin64.fa_assembly.RAST.CDS.823 | -
Nicotinate-nucleotide:pyrophosphate phosphoribosyltransferase (carboxylating) | H+ + PRPP + Quinolinate => CO2 + PPi + Nicotinate ribonucleotide | cytosol | 2.4.2.19 | bin64.fa_assembly.RAST.CDS.1142_mRNA and bin64.fa_assembly.RAST.CDS.1142 | -
nicotinic acid mononucleotide pyrophosphorylase | H2O + ATP + PRPP + Niacin => ADP + Phosphate + PPi + H+ + Nicotinate ribonucleotide | cytosol | 2.4.2.11, 6.3.4.21 | bin64.fa_assembly.RAST.CDS.823_mRNA and bin64.fa_assembly.RAST.CDS.823 | -
ATP:nicotinamide-nucleotide adenylyltransferase | ATP + Nicotinamide ribonucleotide => NAD + PPi | cytosol | 2.7.7.18, 2.7.7.1 | bin64.fa_assembly.RAST.CDS.750_mRNA and bin64.fa_assembly.RAST.CDS.750 | -
ATP:NAD+ 2'-phosphotransferase | ATP + NAD <=> NADP + ADP + H+ | cytosol | 2.7.1.23 | bin64.fa_assembly.RAST.CDS.633_mRNA and bin64.fa_assembly.RAST.CDS.633 | -
L-aspartate:oxygen oxidoreductase | O2 + L-Aspartate => H2O2 + H+ + Iminoaspartate | cytosol | 1.4.3.16 | bin64.fa_assembly.RAST.CDS.1137_mRNA and bin64.fa_assembly.RAST.CDS.1137 | -
glycerone phosphate:iminosuccinate alkyltransferase (cyclizing) | Glycerone-phosphate + Iminoaspartate => 2 H2O + Phosphate + Quinolinate | cytosol | 2.5.1.72 | bin64.fa_assembly.RAST.CDS.1136_mRNA and bin64.fa_assembly.RAST.CDS.2526 and bin64.fa_assembly.RAST.CDS.1136 and bin64.fa_assembly.RAST.CDS.2526_mRNA | -
L-aspartate:NADP+ oxidoreductase (deaminating) | NADP + L-Aspartate => NADPH + 2 H+ + Iminoaspartate | cytosol | 1.4.1.21 | - | -

Genes: bin64.fa_assembly.RAST.CDS.1136_mRNA, bin64.fa_assembly.RAST.CDS.2526, bin64.fa_assembly.RAST.CDS.1136, bin64.fa_assembly.RAST.CDS.2526_mRNA, bin64.fa_assembly.RAST.CDS.1646, bin64.fa_assembly.RAST.CDS.453_mRNA, bin64.fa_assembly.RAST.CDS.453, bin64.fa_assembly.RAST.CDS.1395_mRNA, bin64.fa_assembly.RAST.CDS.1395, bin64.fa_assembly.RAST.CDS.2302, bin64.fa_assembly.RAST.CDS.303, bin64.fa_assembly.RAST.CDS.1758, bin64.fa_assembly.RAST.CDS.966, bin64.fa_assembly.RAST.CDS.1142_mRNA, bin64.fa_assembly.RAST.CDS.1142, bin64.fa_assembly.RAST.CDS.750_mRNA, bin64.fa_assembly.RAST.CDS.750, bin64.fa_assembly.RAST.CDS.823_mRNA, bin64.fa_assembly.RAST.CDS.823, bin64.fa_assembly.RAST.CDS.1265_mRNA, bin64.fa_assembly.RAST.CDS.1265, bin64.fa_assembly.RAST.CDS.633_mRNA, bin64.fa_assembly.RAST.CDS.633, bin64.fa_assembly.RAST.CDS.1137_mRNA, bin64.fa_assembly.RAST.CDS.1137